One subsystem of S35_minglc_871_04-11-2021 (andreas-wagner-uzh/community-assembly-2022), a genome-scale metabolic model of an organism or community that the file does not name: 9 reactions.
The model file names no subsystems; reactions are grouped by the subsystem or pathway that their identifiers have in BiGG, VMH, KEGG or MetaCyc, so a group may be only a fragment of its pathway.

1. Succinyl-CoA:oxalate CoA-transferase
   Succinyl-CoA + oxa ⇌ Succinate + oxalcoa  (cytosol)

2. Oxalyl-CoA carboxy-lyase
   oxalcoa → CO2 + forcoa  (cytosol)

3. Formyl-CoA hydrolase
   H2O + forcoa → CoA + for  (cytosol)

4. rxn02243
   Dihydroxyfumarate ⇌ Oxaloglycolate  (cytosol)

5. meso-Tartaric acid:NAD+ oxidoreductase
   NAD + meso-Tartrate ⇌ NADH + H+ + Oxaloglycolate  (cytosol)

6. Glycol:NAD+ oxidoreductase
   NAD + 1,2-Ethanediol ⇌ NADH + H+ + gcald  (cytosol)

7. (R)-3-Hydroxybutanoyl-CoA:NADP+ oxidoreductase
   NADP + (R)-3-Hydroxybutanoyl-CoA ⇌ NADPH + H+ + aacoa  (cytosol)

8. D-Glycerate:NADP+ oxidoreductase (carboxylating)
   NADP + CO2 + glyc-R → NADPH + H+ + Oxaloglycolate  (cytosol)

9. Oxalate carboxy-lyase
   oxa → CO2 + for  (cytosol)

Subsystem: Glyoxylate and dicarboxylate metabolism